agita_genomic (mishakula-group/Dechloromonas_agitata_GSM): beta-alanine biosynthesis II
Organism: an organism or community that the file does not name
12 reactions and 9 genes.

reaction | equation | compartment | EC | gene rule | PMID
rxn00986_c0: ATP:propanoate adenylyltransferase | ATP-c0 + Propionate -> PPi-c0 + Propionyladenylate | cytosol | 6.2.1.17 | NZ_KI912532_1_2342188_2344128 or NZ_KI912532_1_2902659_2904281 or NZ_KI912532_1_3363328_3361451 | -
rxn00675_c0: Propionyladenylate:CoA propionyltransferase | CoA-c0 + Propionyladenylate -> H+-c0 + AMP-c0 + Propionyl-CoA-c0 | cytosol | 6.2.1.17 | NZ_KI912532_1_2342188_2344128 or NZ_KI912532_1_2902659_2904281 or NZ_KI912532_1_3363328_3361451 | -
3HPPD: 3-hydroxypropanoate:NAD+ oxidoreductase | NAD-c0 + Hydracrylic acid-c0 <-> H+-c0 + NADH-c0 + 3-Oxopropanoate-c0 | cytosol | 1.1.1.59 | - | -
rxn03251_c0: Hexanoyl-CoA:(acceptor) 2,3-oxidoreductase | H+-c0 + FAD-c0 + Hexanoyl-CoA <-> FADH2-c0 + (2E)-Hexenoyl-CoA-c0 | cytosol | 1.3.8.8 | NZ_KI912532_1_2281221_2282990 or NZ_KI912532_1_3351506_3349803 or NZ_KI912532_1_613753_612047 | -
ACOA40OR: Butanoyl-CoA:oxygen 2-oxidoreductase | Crotonyl-CoA-c0 + FADH2-c0 -> H+-c0 + FAD-c0 + Butyryl-CoA-c0 | cytosol | 1.3.8.1 | NZ_KI912532_1_2281221_2282990 or NZ_KI912532_1_3351506_3349803 or NZ_KI912532_1_613753_612047 | -
rxn01923_c0: 2-Methylpropanoyl-CoA:oxygen 2,3-oxidoreductase | O2-c0 + 2 Isobutyryl-CoA-c0 -> 2 H2O-c0 + 2 Methacrylyl-CoA-c0 | cytosol | 1.3.8.1 | NZ_KI912532_1_2281221_2282990 or NZ_KI912532_1_3351506_3349803 or NZ_KI912532_1_613753_612047 | -
HPHL: 3-Hydroxypropionyl-CoA hydro-lyase | 3-Hydroxypropanoyl-CoA-c0 <-> H2O-c0 + Acrylyl-CoA-c0 | cytosol | 4.2.1.17 | NZ_KI912532_1_2270378_2272243 | -
rxn02260_c0: rxn02260 | H2O-c0 + 3-Hydroxypropanoyl-CoA-c0 -> 2 H+-c0 + CoA-c0 + Hydracrylic acid-c0 | cytosol | 3.1.2.4 | NZ_KI912532_1_258952_258188 or NZ_KI912532_1_673748_674509 | -
rxn00674_c0: Propanoate:CoA ligase (AMP-forming) | ATP-c0 + CoA-c0 + Propionate -> PPi-c0 + H+-c0 + AMP-c0 + Propionyl-CoA-c0 | cytosol | 6.2.1.17 | NZ_KI912532_1_2342188_2344128 or NZ_KI912532_1_2902659_2904281 or NZ_KI912532_1_3363328_3361451 | -
3HPCOAHYD: R03158 | H2O-c0 + 3-Hydroxypropanoyl-CoA-c0 -> 2 H+-c0 + CoA-c0 + Hydracrylic acid-c0 | cytosol | 3.1.2.4 | NZ_KI912532_1_258952_258188 or NZ_KI912532_1_673748_674509 | -
rxn15401_c0: 3-Hydroxy-2-methylpropanoyl-CoA hydrolase | H2O-c0 + 3-Hydroxyisobutyryl-CoA -> 2 H+-c0 + CoA-c0 + (2R)-3-hydroxy-2-methylpropanoate | cytosol | 3.1.2.4 | NZ_KI912532_1_258952_258188 or NZ_KI912532_1_673748_674509 | -
rxn02268_c0: (S)-2-methylbutanoyl-CoA:oxygen 2,3-oxidoreductase | O2-c0 + 2 2-Methylbutyryl-CoA-c0 -> 2 H2O-c0 + 2 Tiglyl-CoA-c0 | cytosol | 1.3.8.1 | NZ_KI912532_1_2281221_2282990 or NZ_KI912532_1_3351506_3349803 or NZ_KI912532_1_613753_612047 | -